Pathway: Fructose and mannose metabolism - Geobacillus sp. Y412MC61
KEGG pathway gyc00051
Organism: Geobacillus sp. Y412MC61 (Prokaryotes > Bacteria > Bacilli > Geobacillus)
The steps and any description are KEGG's general ones. This genome's genes are matched to them by orthology.
Class: Metabolism > Carbohydrate metabolism

[GDP-Man biosynthesis, Fru-6P => GDP-Man (module M01000, complete in this genome)]
1. D-Fructose 6-phosphate <=> D-Mannose 6-phosphate. D-Mannose 6-phosphate <=> D-Fructose 6-phosphate (R00772, EC 5.3.1.8). Catalysed by mannose-6-phosphate isomerase: GYMC61_3528.
2. D-Mannose 6-phosphate <=> D-Mannose 1-phosphate (R01818, EC 5.4.2.8). Catalysed by phosphomannomutase / phosphoglucomutase: GYMC61_1242.
3. D-Mannose 1-phosphate => GDP-mannose. GTP + D-Mannose 1-phosphate <=> Diphosphate + GDP-mannose (R00885, EC 2.7.7.13). Catalysed by mannose-1-phosphate guanylyltransferase: GYMC61_1239.

[Further reactions]
- D-Fructose => D-Fructose 6-phosphate. ATP + D-Fructose <=> ADP + D-Fructose 6-phosphate (R00760, EC 2.7.1.4). Catalysed by fructokinase: GYMC61_3301.
- D-Fructose 6-phosphate => D-Fructose 1,6-bisphosphate. ATP + D-Fructose 6-phosphate <=> ADP + D-Fructose 1,6-bisphosphate (R00756, EC 2.7.1.11). Catalysed by 6-phosphofructokinase 1: GYMC61_0777.
- D-Fructose 1,6-bisphosphate => D-Fructose 6-phosphate. D-Fructose 1,6-bisphosphate + H2O <=> D-Fructose 6-phosphate + Orthophosphate (R00762, EC 3.1.3.11). Catalysed by fructose-1,6-bisphosphatase II: GYMC61_3440.
- D-Fructose 1,6-bisphosphate <=> D-Glyceraldehyde 3-phosphate. D-Fructose 1,6-bisphosphate <=> Glycerone phosphate + D-Glyceraldehyde 3-phosphate (R01068, EC 4.1.2.13). Catalysed by fructose-bisphosphate aldolase, class II: GYMC61_3443.
- D-Glyceraldehyde 3-phosphate <=> Glycerone phosphate (R01015, EC 5.3.1.1). Catalysed by triosephosphate isomerase (TIM): GYMC61_3135.
- D-Fructose 1-phosphate <=> Glycerone phosphate + D-Glyceraldehyde (R02568, EC 4.1.2.13). Catalysed by fructose-bisphosphate aldolase, class II: GYMC61_3443.
- D-Fructose 1-phosphate => D-Fructose 1,6-bisphosphate. ATP + D-Fructose 1-phosphate <=> ADP + D-Fructose 1,6-bisphosphate (R13203, EC 2.7.1.56). Catalysed by 1-phosphofructokinase: GYMC61_2650.
- D-Fructose => D-Fructose 1-phosphate. Protein N(pi)-phospho-L-histidine + D-Fructose <=> Protein histidine + D-Fructose 1-phosphate (R03232, EC 2.7.1.202). Catalysed by fructose PTS system EIIBC or EIIC component: GYMC61_2649.
- alpha-D-Glucose <=> D-Fructose (R00878, EC 5.3.1.5). Catalysed by xylose isomerase: GYMC61_2688.
- D-Allose 6-phosphate <=> D-Allulose 6-phosphate (R09030, EC 5.3.1.6). Catalysed by ribose 5-phosphate isomerase B: GYMC61_3427.
- D-Mannitol 1-phosphate <=> D-Fructose 6-phosphate. D-Mannitol 1-phosphate + NAD+ <=> D-Fructose 6-phosphate + NADH + H+ (R00758, EC 1.1.1.17). Catalysed by mannitol-1-phosphate 5-dehydrogenase: GYMC61_2794.
- Mannitol => D-Mannitol 1-phosphate. Protein N(pi)-phospho-L-histidine + Mannitol <=> Protein histidine + D-Mannitol 1-phosphate (R02704, EC 2.7.1.197). Catalysed by mannitol PTS system EIIA component: GYMC61_2795.

[Modules complete in this genome]
- GDP-Man biosynthesis, Fru-6P => GDP-Man (M01000)
